Cardiolipin Biosynthesis CL(16:0/18:1(9Z)/20:0/20:3(5Z,8Z,11Z)) (SMP0083678, PW084696)

Organism: Caenorhabditis elegans
Category: Metabolic

Description:
Cardiolipin (CL) is an important component of the inner mitochondrial membrane where it constitutes about 20% of the total lipid composition. It is essential for the optimal function of numerous enzymes that are involved in mitochondrial energy metabolism (Wikipedia). Cardiolipin biosynthesis occurs mainly in the mitochondria, but there also exists an alternative synthesis route for CDP-diacylglycerol that takes place in the endoplasmic reticulum. This second route may supplement this pathway. All membrane-localized enzymes are coloured dark green in the image. First, dihydroxyacetone phosphate (or glycerone phosphate) from glycolysis is used by the cytosolic enzyme glycerol-3-phosphate dehydrogenase [NAD(+)] to synthesize sn-glycerol 3-phosphate. Second, the mitochondrial outer membrane enzyme glycerol-3-phosphate acyltransferase esterifies an acyl-group to the sn-1 position of sn-glycerol 3-phosphate to form 1-acyl-sn-glycerol 3-phosphate (lysophosphatidic acid or LPA). Third, the enzyme 1-acyl-sn-glycerol-3-phosphate acyltransferase converts LPA into phosphatidic acid (PA or 1,2-diacyl-sn-glycerol 3-phosphate) by esterifying an acyl-group to the sn-2 position of the glycerol backbone. PA is then transferred to the inner mitochondrial membrane to continue cardiolipin synthesis. Fourth, magnesium-dependent phosphatidate cytidylyltransferase catalyzes the conversion of PA into CDP-diacylglycerol. Fifth, CDP-diacylglycerol--glycerol-3-phosphate 3-phosphatidyltransferase synthesizes phosphatidylglycerophosphate (PGP). Sixth, phosphatidylglycerophosphatase and protein-tyrosine phosphatase dephosphorylates PGP to form phosphatidylglycerol (PG). Last, cardiolipin synthase catalyzes the synthesis of cardiolipin by transferring a phosphatidyl group from a second CDP-diacylglycerol to PG.

Steps:
1. NADH + Dihydroxyacetone phosphate + Hydrogen Ion => NAD + Glycerol 3-phosphate; enzyme: Glycerol-3-phosphate dehydrogenase [NAD(+)], cytoplasmic (gpdh-2)
2. Palmityl-CoA + Glycerol 3-phosphate => Coenzyme A + LPA(16:0/0:0); enzyme: Probable glycerol-3-phosphate acyltransferase, mitochondrial (acl-6)
3. Oleoyl-CoA + LPA(16:0/0:0) => Coenzyme A + PA(16:0/18:1(9Z)); enzyme: Putative 1-acyl-sn-glycerol-3-phosphate acyltransferase acl-1 (acl-1)
4. Transport: PA(16:0/18:1(9Z)) [Mitochondrial Outer Membrane] => PA(16:0/18:1(9Z)) [Mitochondrial Inner Membrane]
5. PA(16:0/18:1(9Z)) + Cytidine triphosphate => CDP-DG(16:0/18:1(9Z)) + Pyrophosphate; enzyme: Phosphatidate cytidylyltransferase (cdgs-1); EC 2.7.7.41
6. CDP-DG(16:0/18:1(9Z)) + Glycerol 3-phosphate => Cytidine monophosphate + PGP(16:0/18:1(9Z)); enzyme: CDP-diacylglycerol--glycerol-3-phosphate 3-phosphatidyltransferase (pgs-1); EC 2.7.8.5
7. Water + PGP(16:0/18:1(9Z)) => PG(16:0/18:1(9Z)) + Phosphate; enzyme: Uncharacterized protein (F13D11.3)
8. PG(16:0/18:1(9Z)) + CDP-DG(20:0/20:3(5Z,8Z,11Z)) => Cytidine monophosphate + CL(16:0/18:1(9Z)/20:0/20:3(5Z,8Z,11Z)); enzyme: Probable cardiolipin synthase (CMP-forming) (crls-1)

Linked pathways:
Glycolysis via Dihydroxyacetone phosphate

Proteins:
Probable glycerol-3-phosphate dehydrogenase 2 (gpdh-2, P34517); Probable cardiolipin synthase (CMP-forming) (crls-1, O01916); Uncharacterized protein (F13D11.3, Q19388); CDP-diacylglycerol--glycerol-3-phosphate 3-phosphatidyltransferase (pgs-1, Q9BL79); Phosphatidate cytidylyltransferase (cdgs-1, P53439); Putative 1-acyl-sn-glycerol-3-phosphate acyltransferase acl-1 (acl-1, Q93841); Probable glycerol-3-phosphate acyltransferase, mitochondrial (acl-6, Q22949)

Metabolites:
CDP-DG(16:0/18:1(9Z)); CDP-DG(20:0/20:3(5Z,8Z,11Z)); CL(16:0/18:1(9Z)/20:0/20:3(5Z,8Z,11Z)); Coenzyme A; Cytidine monophosphate; Cytidine triphosphate; Dihydroxyacetone phosphate; Glycerol 3-phosphate; Hydrogen Ion; LPA(16:0/0:0); NAD; NADH; Oleoyl-CoA; PA(16:0/18:1(9Z)); PG(16:0/18:1(9Z)); PGP(16:0/18:1(9Z)); Palmityl-CoA; Phosphate; Pyrophosphate; Water